AGORA 1.03 Pseudomonas fluorescens PfO-1: Terpenoid backbone biosynthesis
Organism: Pseudomonas fluorescens PfO-1
13 reactions and 7 genes.

reaction | equation | compartment | EC | gene rule | PMID
DXPS: 1-deoxy-D-xylulose 5-phosphate synthase | Glyceraldehyde 3-phosphate + H+ + pyruvate => CO2 + 1-deoxy-D-xylulose 5-phosphate | cytosol | 2.2.1.7 | 205922.3.peg.5345 | -
DXPRIr: 1-deoxy-D-xylulose reductoisomerase, reversible | 1-deoxy-D-xylulose 5-phosphate + H+ + NADPH <=> 2-C-methyl-D-erythritol 4-phosphate + NADP+ | cytosol | - | g.353.peg.648 | -
MEPCT: 2-C-methyl-D-erythritol 4-phosphate cytidylyltransferase | 2-C-methyl-D-erythritol 4-phosphate + CTP + H+ => 4-(cytidine 5-diphospho)-2-C-methyl-D-erythritol + Diphosphate | cytosol | 2.7.7.60 | g.353.peg.179 | -
CDPMEK: 4-(cytidine 5-diphospho)-2-C-methyl-D-erythritol kinase | 4-(cytidine 5-diphospho)-2-C-methyl-D-erythritol + ATP => 2-phospho-4-(cytidine 5-diphospho)-2-C-methyl-D-erythritol + ADP + H+ | cytosol | 2.7.1.148 | g.353.peg.4869 | -
MECDPS: 2-C-methyl-D-erythritol 2,4-cyclodiphosphate synthase | 2-phospho-4-(cytidine 5-diphospho)-2-C-methyl-D-erythritol => 2-C-methyl-D-erythritol 2,4-cyclodiphosphate + CMP | cytosol | 4.6.1.12 | g.353.peg.683 | -
MECDPDH2: 2C-methyl-D-erythritol 2,4 cyclodiphosphate dehydratase | 2-C-methyl-D-erythritol 2,4-cyclodiphosphate + NADH => 1-hydroxy-2-methyl-2-(E)-butenyl 4-diphosphate + H2O + NAD+ | cytosol | - | g.353.peg.3519 | -
DMPPS: 1-hydroxy-2-methyl-2-(E)-butenyl 4-diphosphate reductase (dmpp) | 1-hydroxy-2-methyl-2-(E)-butenyl 4-diphosphate + H+ + NADH => Dimethylallyl diphosphate + H2O + NAD+ | cytosol | 1.17.1.2 | g.353.peg.4318 | -
DMPPS2r: 4-hydroxy-3-methylbut-2-enyl diphosphate reductase (NADP), reversible | 1-hydroxy-2-methyl-2-(E)-butenyl 4-diphosphate + H+ + NADPH <=> Dimethylallyl diphosphate + H2O + NADP+ | cytosol | - | g.353.peg.4318 | -
IPDPS: 1-hydroxy-2-methyl-2-(E)-butenyl 4-diphosphate reductase (ipdp) | 1-hydroxy-2-methyl-2-(E)-butenyl 4-diphosphate + H+ + NADH => H2O + Isopentenyl diphosphate + NAD+ | cytosol | 1.17.1.2 | g.353.peg.4318 | -
HETT: all-trans-Heptaprenyltransferase | all-trans-Heptaprenyl diphosphate + Isopentenyl diphosphate => all-trans-Octaprenyl diphosphate + Diphosphate | cytosol | - | unknown gene | -
HEXTT: trans-hexaprenyltranstransferase | all-trans-Hexaprenyl diphosphate + Isopentenyl diphosphate => all-trans-Heptaprenyl diphosphate + Diphosphate | cytosol | 2.5.1.- | unknown gene | -
IPFPHS: Hexaprenyl-pyrophosphate-synthase | Farnesyl diphosphate + 3 Isopentenyl diphosphate => all-trans-Hexaprenyl diphosphate + 3 Diphosphate | cytosol | - | unknown gene | -
IPDPS2: isopentenyl-diphosphateNAD(P)+ oxidoreductase | 1-hydroxy-2-methyl-2-(E)-butenyl 4-diphosphate + H+ + NADPH => H2O + Isopentenyl diphosphate + NADP+ | cytosol | - | g.353.peg.4318 | -

Genes: g.353.peg.4869, g.353.peg.4318, g.353.peg.648, 205922.3.peg.5345, g.353.peg.3519, g.353.peg.683, g.353.peg.179